De Novo Triacylglycerol Biosynthesis TG(8:0/i-24:0/i-15:0) (PW147815)

Organism: Mus musculus
Category: Metabolic
Propagated by homology from PW038759

Summary:
A triglyceride (TG, triacylglycerol, TAG, or triacylglyceride) is an ester derived from glycerol and three fatty acids. Triglycerides are the main constituents of body fat in humans and other animals, as well as vegetable fat. They are also present in the blood to enable the bidirectional transference of adipose fat and blood glucose from the liver, and are a major component of human skin oils. (Wikipedia) De novo biosynthesis of triglycerides is also known as the phosphatidic acid pathway, and it is mainly associated with the liver and adipose tissue. All membrane-localized enzymes are coloured dark green in the image. First, dihydroxyacetone phosphate (or glycerone phosphate) from glycolysis is used by the cytosolic enzyme glycerol-3-phosphate dehydrogenase [NAD(+)] to synthesize sn-glycerol 3-phosphate. Second, the mitochondrial outer membrane enzyme glycerol-3-phosphate acyltransferase esterifies an acyl-group to the sn-1 position of sn-glycerol 3-phosphate to form 1-acyl-sn-glycerol 3-phosphate (lysophosphatidic acid or LPA). The next three steps are localized to the endoplasmic reticulum membrane. The enzyme 1-acyl-sn-glycerol-3-phosphate acyltransferase converts LPA into phosphatidic acid (1,2-diacyl-sn-glycerol 3-phosphate) by esterifying an acyl-group to the sn-2 position of the glycerol backbone. Next, magnesium-dependent phosphatidate phosphatase catalyzes the conversion of phosphatidic acid into diacylglycerol. Last, the enzyme diacylglycerol O-acyltransferase synthesizes triacylglycerol from diacylglycerol and a fatty acyl-CoA.

Reactions among these elements:
1. Dihydroxyacetone phosphate + NADH => Glycerol 3-phosphate + NAD; catalysed by Glycerol-3-phosphate dehydrogenase [NAD(+)], cytoplasmic (Gpd1)
2. Octanoyl-CoA + Glycerol 3-phosphate => Coenzyme A + LysoPA(8:0/0:0); catalysed by Glycerol-3-phosphate acyltransferase (Gpam)
3. LysoPA(8:0/0:0) + Isotetracosanoyl-CoA => Coenzyme A + PA(8:0/i-24:0); catalysed by 1-Acyl-sn-glycerol-3-phosphate acyltransferase (Agpat2)
4. PA(8:0/i-24:0) + Water => DG(8:0/i-24:0/0:0) + Phosphate; catalysed by Phosphatidate phosphatase (Lpin1)
5. DG(8:0/i-24:0/0:0) + Isopentadecanoyl-CoA => TG(8:0/i-24:0/i-15:0) + Coenzyme A; catalysed by Diacylglycerol O-acyltransferase

Proteins:
Glycerol-3-phosphate dehydrogenase [NAD(+)], cytoplasmic (Gpd1, P13707)

Metabolites:
Coenzyme A; DG(8:0/i-24:0/0:0); Dihydroxyacetone phosphate; Glycerol 3-phosphate; Hydrogen Ion; Isopentadecanoyl-CoA; Isotetracosanoyl-CoA; LysoPA(8:0/0:0); NAD; NADH; Octanoyl-CoA; PA(8:0/i-24:0); Phosphate; TG(8:0/i-24:0/i-15:0); Water